# Peroxisome - Neisseria meningitidis NZ-05/33 (serogroup B)
KEGG pathway nmz04146
Organism: Neisseria meningitidis NZ-05/33 (serogroup B) (Prokaryotes > Bacteria > Betaproteobacteria > Neisseria)
Projected from a reference pathway through KEGG orthologs, so not all of it need apply to this organism.
Class: Cellular Processes > Transport and catabolism

## Genes
  NMBNZ0533_1266: long-chain-fatty-acid--CoA ligase [K01897; EC 6.2.1.3]
  fadD (NMBNZ0533_1528): long-chain-fatty-acid--CoA ligase [K01897; EC 6.2.1.3]
  NMBNZ0533_0971: isocitrate dehydrogenase, NADP-dependent [K00031; EC 1.1.1.42]
  katA (NMBNZ0533_0222): catalase [K03781; EC 1.11.1.6]
  NMBNZ0533_1384: hypothetical protein [K04565; EC 1.15.1.1]
  sodB (NMBNZ0533_0934): superoxide dismutase Mn/Fe [K04564; EC 1.15.1.1]
